A KEGG organism pathway
Organism: Streptococcus pneumoniae SPN034156 (serotype 3) (Prokaryotes > Bacteria > Bacilli > Streptococcus)
Genes are placed on KEGG's reference pathway by orthology. The organism may not use every step.

Reactions
- Malonyl-CoA + Acyl-carrier protein => Malonyl-[acyl-carrier protein]. Malonyl-CoA + Acyl-carrier protein <=> CoA + Malonyl-[acyl-carrier protein] (R01626, EC 2.3.1.39). Catalysed by [acyl-carrier-protein] S-malonyltransferase: fabD (SPN034156_14620).
- Apo-[acyl-carrier protein] => Acyl-carrier protein. CoA + Apo-[acyl-carrier protein] <=> Adenosine 3',5'-bisphosphate + Acyl-carrier protein (R01625, EC 2.7.8.7). Catalysed by holo-[acyl-carrier protein] synthase: acpS (SPN034156_05800).

This pathway is Mycolic acid biosynthesis - Streptococcus pneumoniae SPN034156 (serotype 3).
KEGG pathway spne00074
Class: Metabolism > Lipid metabolism
